blankName (saracardoso/Metabolic_Models): Beta oxidation of poly-unsaturated fatty acids (mitochondrial)
Organism: Homo sapiens
22 reactions and 11 genes.

- 3-oxo-10(R)-hydroxy-octadeca-(6E,8E,12Z)-trienoate + CoA -> 8(R)-hydroxy-hexadeca-(4E,6E,10Z)-trienoate + acetyl-CoA in the mitochondria. MAR01174 (EC 2.3.1.16, 1.1.1.211), encoded by HADHA and HADHB and ACAA2. PMID 11356170.
- 8(R)-hydroxy-hexadeca-(4E,6E,10Z)-trienoate + O2 -> 8(R)-hydroxy-hexadeca-(2E,4E,6E,10Z)-tetraenoate + H2O2 in the mitochondria. MAR01175 (EC 1.3.3.6), encoded by ACOX3 or ACOX1. PMID 11356170.
- 8(R)-hydroxy-hexadeca-(2E,4E,6E,10Z)-tetraenoate + H+ + NADPH -> 8(R)-hydroxy-hexadeca-(2E,6E,10Z)-trienoate + NADP+ in the mitochondria. MAR01176 (EC 1.3.1.34), encoded by DECR1 or DECR2. PMID 11356170.
- 8(R)-hydroxy-hexadeca-(2E,6E,10Z)-trienoate + H2O -> 3(S),8(R)-dihydroxy-(6E,10Z)-hexadecadienoate in the mitochondria. MAR01177 (EC 4.2.1.17), encoded by HADHA and EHHADH and ECHS1. PMID 11356170.
- 3(S),8(R)-dihydroxy-(6E,10Z)-hexadecadienoate + NAD+ -> 3-oxo-8(R)-hydroxy-hexadeca-(6E,10Z)-dienoate + H+ + NADH in the mitochondria. MAR01178 (EC 1.1.1.35, 1.1.1.211), encoded by HSD17B10 and HADHA and HADH. PMID 11356170.
- 3-oxo-8(R)-hydroxy-hexadeca-(6E,10Z)-dienoate + CoA -> 6(R)-hydroxy-tetradeca-(4E,8Z)-dienoate + acetyl-CoA in the mitochondria. MAR01179 (EC 2.3.1.16, 1.1.1.211), encoded by HADHA and HADHB and ACAA2. PMID 11356170.
- 6(R)-hydroxy-tetradeca-(4E,8Z)-dienoate + O2 -> 6(R)-hydroxy-tetradeca-(2E,4E,8Z)-trienoate + H2O2 in the mitochondria. MAR01180 (EC 1.3.3.6), encoded by ACOX3 or ACOX1. PMID 11356170.
- 6(R)-hydroxy-tetradeca-(2E,4E,8Z)-trienoate + H+ + NADPH <-> 6(R)-hydroxy-tetradeca-(2E,8Z)-dienoate + NADP+ in the mitochondria. MAR01181 (EC 1.3.1.34), encoded by DECR1 or DECR2. PMID 11356170.
- 6(R)-hydroxy-tetradeca-(2E,8Z)-dienoate + H2O -> 3(S),6(R)-dihydroxy-tetradec-(8Z)-enoate in the mitochondria. MAR01182 (EC 4.2.1.17), encoded by HADHA and EHHADH and ECHS1. PMID 11356170.
- 3(S),6(R)-dihydroxy-tetradec-(8Z)-enoate + NAD+ -> 3-oxo-6(R)-hydroxy-tetradec-8-cis-enoate + H+ + NADH in the mitochondria. MAR01183 (EC 1.1.1.35, 1.1.1.211), encoded by HSD17B10 and HADHA and HADH. PMID 11356170.
- 3-oxo-6(R)-hydroxy-tetradec-8-cis-enoate + CoA -> 4(R)-hydroxy-dodec-(6Z)-enoate + acetyl-CoA in the mitochondria. MAR01184 (EC 2.3.1.16, 1.1.1.211), encoded by HADHA and HADHB and ACAA2. PMID 11356170.
- 3-oxo-8(S)-hydroxy-hexadeca-(6E,10Z)-dienoate + CoA <-> 6(S)-hydroxy-tetradeca-(4E,8Z)-dienoate + acetyl-CoA in the mitochondria. MAR01221 (EC 2.3.1.16, 1.1.1.211), encoded by HADHA and HADHB and ACAA2. PMID 11356170.
- 6(S)-hydroxy-tetradeca-(4E,8Z)-dienoate + O2 -> 6(S)-hydroxy-tetradeca-(2E,4E,8Z)-trienoate + H2O2 in the mitochondria. MAR01223 (EC 1.3.3.6), encoded by ACOX3 or ACOX1. PMID 11356170.
- 6(S)-hydroxy-tetradeca-(2E,4E,8Z)-trienoate + H+ + NADPH <-> 6(S)-hydroxy-tetradeca-(2E,8Z)-dienoate + NADP+ in the mitochondria. MAR01222 (EC 1.3.1.34), encoded by DECR1 or DECR2. PMID 11356170.
- 6(S)-hydroxy-tetradeca-(2E,8Z)-dienoate + H2O -> 3(S),6(S)-dihydroxy-tetradec-(8Z)-enoate in the mitochondria. MAR01224 (EC 4.2.1.17), encoded by HADHA and EHHADH and ECHS1. PMID 11356170.
- 3(S),6(S)-dihydroxy-tetradec-(8Z)-enoate + NAD+ -> 3-oxo-6(S)-hydroxy-tetradec-(8Z)-enoate + H+ + NADH in the mitochondria. MAR01225 (EC 1.1.1.35, 1.1.1.211), encoded by HSD17B10 and HADHA and HADH. PMID 11356170.
- 3-oxo-6(S)-hydroxy-tetradec-(8Z)-enoate + CoA -> 4(S)-hydroxy-dodec-(6Z)-enoate + acetyl-CoA in the mitochondria. MAR01226 (EC 2.3.1.16, 1.1.1.211), encoded by HADHA and HADHB and ACAA2. PMID 11356170.
- 3-oxo-10(S)-hydroxy-octadeca-(6E,8E,12Z)-trienoate + CoA -> 8(S)-hydroxy-hexadeca-(4E,6E,10Z)-trienoate + acetyl-CoA in the mitochondria. MAR01216 (EC 2.3.1.16, 1.1.1.211), encoded by HADHA and HADHB and ACAA2. PMID 11356170.
- 8(S)-hydroxy-hexadeca-(4E,6E,10Z)-trienoate + O2 -> 8(S)-hydroxy-hexadeca-(2E,4E,6E,10Z)-tetraenoate + H2O2 in the mitochondria. MAR01217 (EC 1.3.3.6), encoded by ACOX3 or ACOX1. PMID 11356170.
- 8(S)-hydroxy-hexadeca-(2E,4E,6E,10Z)-tetraenoate + H+ + NADPH -> 8(S)-hydroxy-hexadeca-(2E,6E,10Z)-trienoate + NADP+ in the mitochondria. MAR01218 (EC 1.3.1.34), encoded by DECR1 or DECR2. PMID 11356170.
- 3(S),8(S)-dihydroxy-(6E,10Z)-hexadecadienoate <-> 8(S)-hydroxy-hexadeca-(2E,6E,10Z)-trienoate + H2O in the mitochondria. MAR01219 (EC 4.2.1.17), encoded by HADHA and EHHADH and ECHS1. PMID 11356170.
- 3(S),8(S)-dihydroxy-(6E,10Z)-hexadecadienoate + NAD+ <-> 3-oxo-8(S)-hydroxy-hexadeca-(6E,10Z)-dienoate + H+ + NADH in the mitochondria. MAR01220 (EC 1.1.1.35, 1.1.1.211), encoded by HSD17B10 and HADHA and HADH. PMID 11356170.